Cardiolipin Biosynthesis CL(22:5(4Z,7Z,10Z,13Z,16Z)/20:4(5Z,8Z,11Z,14Z)/18:1(9Z)/20:4(5Z,8Z,11Z,14Z)) (SMP0336797)

Organism: Mus musculus
Category: Metabolite Pathway / Metabolic

Description:
Cardiolipin (CL) is an important component of the inner mitochondrial membrane where it constitutes about 20% of the total lipid composition. It is essential for the optimal function of numerous enzymes that are involved in mitochondrial energy metabolism (Wikipedia). Cardiolipin biosynthesis occurs mainly in the mitochondria, but there also exists an alternative synthesis route for CDP-diacylglycerol that takes place in the endoplasmic reticulum. This second route may supplement this pathway. All membrane-localized enzymes are coloured dark green in the image. First, dihydroxyacetone phosphate (or glycerone phosphate) from glycolysis is used by the cytosolic enzyme glycerol-3-phosphate dehydrogenase [NAD(+)] to synthesize sn-glycerol 3-phosphate. Second, the mitochondrial outer membrane enzyme glycerol-3-phosphate acyltransferase esterifies an acyl-group to the sn-1 position of sn-glycerol 3-phosphate to form 1-acyl-sn-glycerol 3-phosphate (lysophosphatidic acid or LPA). Third, the enzyme 1-acyl-sn-glycerol-3-phosphate acyltransferase converts LPA into phosphatidic acid (PA or 1,2-diacyl-sn-glycerol 3-phosphate) by esterifying an acyl-group to the sn-2 position of the glycerol backbone. PA is then transferred to the inner mitochondrial membrane to continue cardiolipin synthesis. Fourth, magnesium-dependent phosphatidate cytidylyltransferase catalyzes the conversion of PA into CDP-diacylglycerol. Fifth, CDP-diacylglycerol--glycerol-3-phosphate 3-phosphatidyltransferase synthesizes phosphatidylglycerophosphate (PGP). Sixth, phosphatidylglycerophosphatase and protein-tyrosine phosphatase dephosphorylates PGP to form phosphatidylglycerol (PG). Last, cardiolipin synthase catalyzes the synthesis of cardiolipin by transferring a phosphatidyl group from a second CDP-diacylglycerol to PG. It requires a divalent metal cation cofactor.

References:
PMID 3027100, PMID 3755721, PMID 3015943, PMID 1721057, PMID 16682971, PMID 16141072